Leptolyngbya_sp.O-77 (paromita98/RECONSTRUCTION-OF-GENOME-SCALE-METABOLIC-MODEL): ethanol degradation I
Organism: an organism or community that the file does not name
19 reactions and 3 genes.

1. Ethanol:NAD+ oxidoreductase, EC 1.1.1.1
   NAD + Ethanol ⇌ H+ + NADH + Acetaldehyde  (cytosol)
   Genes: NZ_AP017367_1_4647411_4644808
   KEGG R00754; MetaNetX MNXR95725

2. acetaldehyde:NAD+ oxidoreductase (CoA-acetylating), EC 1.2.1.10
   NAD + CoA + Acetaldehyde ⇌ H+ + NADH + Acetyl-CoA  (cytosol)
   Genes: NZ_AP017367_1_4647429_4644823
   KEGG R00228; MetaNetX MNXR95210

3. Glycerol:NAD+ oxidoreductase, EC 1.1.1.1
   NAD + Glycerol ⇌ H+ + NADH + D-Glyceraldehyde  (cytosol)
   Genes: NZ_AP017367_1_4647411_4644808
   KEGG R01036; MetaNetX MNXR95709

4. butanal:NAD+ oxidoreductase (CoA-acylating), EC 1.2.1.57
   NAD + CoA + Butanal ⇌ H+ + NADH + Butyryl-CoA  (cytosol)
   Genes: NZ_AP017367_1_4647429_4644829
   KEGG R01172; MetaNetX MNXR96320

5. Retinol:NAD+ oxidoreductase, EC 1.1.1.1
   NAD + Retinol ⇌ H+ + NADH + Retinal  (cytosol)
   Genes: NZ_AP017367_1_4647411_4644808
   KEGG R02124; MetaNetX MNXR103439

6. Propane-1,3-diol:NAD+ 1-oxidoreductase, EC 1.1.1.1
   H+ + NADH + Propanal ⇌ NAD + Optal  (cytosol)
   Genes: NZ_AP017367_1_4647411_4644808
   KEGG R02377; MetaNetX MNXR95727

7. Phenylethylalcohol:NAD+ oxidoreductase, EC 1.1.1.1
   NAD + 2-phenylethanol ⇌ H+ + NADH + alpha-Tolualdehyde  (cytosol)
   Genes: NZ_AP017367_1_4647411_4644808
   KEGG R02611; MetaNetX MNXR95722

8. 4-Hydroxyphenylethanol:NAD+ oxidoreductase, EC 1.1.1.1
   NAD + Tyrosol ⇌ H+ + NADH + 4-Hydroxyphenylacetaldehyde  (cytosol)
   Genes: NZ_AP017367_1_4647411_4644808
   KEGG R04304; MetaNetX MNXR108795

9. rxn03282, EC 1.1.1.1
   NAD + 5beta-Cholestane-3alpha,7alpha,26-triol ⇌ H+ + NADH + 3alpha,7alpha-Dihydroxy-5beta-cholestan-26-al  (cytosol)
   Genes: NZ_AP017367_1_4647411_4644808
   KEGG R04805; MetaNetX MNXR109129

10. 3,4-Dihydroxyphenylethyleneglycol:NAD+ oxidoreductase, EC 1.1.1.1
   NAD + 3,4-Dihydroxyphenylethyleneglycol ⇌ H+ + NADH + 3,4-Dihydroxymandelaldehyde  (cytosol)
   Genes: NZ_AP017367_1_4647411_4644808
   KEGG R04880; MetaNetX MNXR94833

11. 3-Methylbutanol:NAD(P) oxidoreductase, EC 1.1.1.1
   NAD + Isoamyl alcohol ⇌ H+ + NADH + 3-Methylbutanal  (cytosol)
   Genes: NZ_AP017367_1_4647411_4644808
   MetaNetX MNXR95720

12. 1-hydroxymethylnaphthalene:NAD+ oxidoreductase, EC 1.1.1.1
   NAD + 1-Naphthalenemethanol ⇌ H+ + NADH + 1-Naphthaldehyde  (cytosol)
   Genes: NZ_AP017367_1_4647411_4644808
   KEGG R06917; MetaNetX MNXR110642

13. (2-naphthyl)methanol:NAD+ oxidoreductase, EC 1.1.1.1
   NAD + (2-Naphthyl)methanol ⇌ H+ + NADH + 2-Naphthaldehyde  (cytosol)
   Genes: NZ_AP017367_1_4647411_4644808
   KEGG R06927; MetaNetX MNXR110652

14. Trichloroethanol:NAD+ oxidoreductase, EC 1.1.1.1
   H+ + NADH + Chloral hydrate → H2O + NAD + Trichloroethanol  (cytosol)
   Genes: NZ_AP017367_1_4647411_4644808
   KEGG R07105; MetaNetX MNXR110813

15. alcophosphamide:NAD+ oxidoreductase, EC 1.1.1.1
   H+ + NADH + Aldophosphamide ⇌ NAD + Alcophosphamide  (cytosol)
   Genes: NZ_AP017367_1_4647411_4644808
   KEGG R08281; MetaNetX MNXR111836

16. 2-phenyl-1,3-propanediol monocarbamate:NAD+ oxidoreductase, EC 1.1.1.1
   NAD + 2-Phenyl-1,3-propanediol monocarbamate ⇌ H+ + NADH + 3-Carbamoyl-2-phenylpropionaldehyde  (cytosol)
   Genes: NZ_AP017367_1_4647411_4644808
   KEGG R08306; MetaNetX MNXR111858

17. 4-hydroxy-5-phenyltetrahydro-1,3-oxazin-2-one:NAD+ oxidoreductase, EC 1.1.1.1
   NAD + 4-Hydroxy-5-phenyltetrahydro-1,3-oxazin-2-one ⇌ H+ + NADH + 5-Phenyl-1,3-oxazinane-2,4-dione  (cytosol)
   Genes: NZ_AP017367_1_4647411_4644808
   KEGG R08310; MetaNetX MNXR111862

18. trans-3-Chloro-2-propene-1-ol:NAD+ oxidoreductase, EC 1.1.1.1
   NAD + trans-3-Chloro-2-propene-1-ol ⇌ H+ + NADH + 3-Chloroallyl aldehyde  (cytosol)
   Genes: NZ_AP017367_1_4647411_4644808
   KEGG R05233; MetaNetX MNXR109409

19. cis-3-Chloro-2-propene-1-ol:NAD+ oxidoreductase, EC 1.1.1.1
   NAD + cis-3-Chloro-2-propene-1-ol ⇌ H+ + NADH + cis-3-Chloroallyl aldehyde  (cytosol)
   Genes: NZ_AP017367_1_4647411_4644808
   KEGG R05234; MetaNetX MNXR109410

Genes: NZ_AP017367_1_4647429_4644823, NZ_AP017367_1_4647411_4644808, NZ_AP017367_1_4647429_4644829